1809.26 (emmamglass/ProbioticsAndWomensHealth): Valine, leucine and isoleucine biosynthesis
Organism: Mycobacterium ulcerans
17 reactions and 14 genes.
The model file names no subsystems; reactions are grouped by the subsystem or pathway that their identifiers have in BiGG, VMH, KEGG or MetaCyc, so a group may be only a fragment of its pathway.
The model names genes by KEGG entries, such as mli:MULP_01626. These are probably homologs, not this organism's own genes.

1. (S)-2-acetolactate pyruvate-lyase (carboxylating) (rxn30334_c), EC 2.2.1.6, 4.1.3.18
   2 Pyruvate + H+ → CO2 + (2S)-2-hydroxy-2-methyl-3-oxobutanoate  (cytosol)
   Genes: mli:MULP_01626 or mmi:MMAR_1710 or mul:MUL_1348 or mul:MUL_4072 or mul:MUL_3039 or mul:MUL_1948

2. (R)-2,3-Dihydroxy-3-methylbutanoate:NADP+ oxidoreductase (isomerizing) (rxn35351_c), EC 1.1.1.86
   NADPH + H+ + (2S)-2-hydroxy-2-methyl-3-oxobutanoate ⇌ NADP + (2R)-2,3-dihydroxy-3-methylbutanoate  (cytosol)
   Genes: mmi:MMAR_1712

3. (R)-2,3-Dihydroxy-3-methylbutanoate hydro-lyase (rxn35527_c), EC 4.2.1.9
   (2R)-2,3-dihydroxy-3-methylbutanoate → H2O + 3-Methyl-2-oxobutanoate  (cytosol)
   Genes: mul:MUL_1082

4. Valine--Pyruvate Aminotransferase (rxn29946_c), EC 2.6.1.66
   Pyruvate + L-Valine ⇌ L-Alanine + 3-Methyl-2-oxobutanoate  (cytosol)
   Genes: mul:MUL_0573

5. 2-Isopropylmalate Synthase (rxn30151_c), EC 2.3.3.13, 4.1.3.12
   H2O + Acetyl-CoA + 3-Methyl-2-oxobutanoate → CoA + H+ + 2-Isopropylmalate  (cytosol)
   Genes: rop:ROP_52150 or mli:MULP_05506

6. Isopropylmalate Isomerase (rxn27543_c), EC 4.2.1.33
   2-Isopropylmalate ⇌ 2-Isopropylmaleate + H2O  (cytosol)
   Genes: mmi:MMAR_1726 or mul:MUL_1969

7. Isopropylmalate Isomerase (rxn33015_c), EC 4.2.1.33
   3-Isopropylmalate ⇌ H2O + 2-Isopropylmaleate  (cytosol)
   Genes: mmi:MMAR_1726 or mul:MUL_1969

8. (S)-2-Acetolactate methylmutase (rxn32500_c), EC 1.1.1.86, 5.4.99.3
   (2S)-2-hydroxy-2-methyl-3-oxobutanoate ⇌ 2-Oxo-3-hydroxyisovalerate  (cytosol)
   Genes: mmi:MMAR_1712

9. (R)-2,3-Dihydroxy-3-methylbutanoate:NADP+ oxidoreductase (rxn31783_c), EC 1.1.1.86
   NADP + 2,3-Dihydroxy-isovalerate ⇌ NADPH + H+ + 2-Oxo-3-hydroxyisovalerate  (cytosol)
   Genes: mmi:MMAR_1712

10. (R)-2-Methylmalate Hydro-Lyase (rxn32196_c), EC 4.2.1.35
   D-Citramalate ⇌ H2O + Citraconate  (cytosol)
   Genes: mmi:MMAR_1726 or mul:MUL_1969

11. 2-methylmaleate hydratase (rxn33387_c)
   Citraconate + H2O ⇌ D-erythro-3-Methylmalate  (cytosol)
   Genes: mmi:MMAR_1726 or mul:MUL_1969

12. (2R,3S)-3-methylmalate:NAD+ oxidoreductase (rxn32091_c), EC 1.1.1.85
   NAD + D-erythro-3-Methylmalate → NADH + CO2 + 2-Oxobutyrate  (cytosol)
   Genes: mli:MULP_01868

13. Acetolactate Synthase (rxn27667_c), EC 2.2.1.6
   Pyruvate + H+ + 2-Oxobutyrate ⇌ CO2 + 2-Aceto-2-hydroxybutanoate  (cytosol)
   Genes: mli:MULP_01626 or mmi:MMAR_1710 or mul:MUL_1348 or mul:MUL_4072 or mul:MUL_3039 or mul:MUL_1948

14. (S)-2-Aceto-2-hydroxybutanoate:NADP+ oxidoreductase (isomerizing) (rxn32798_c), EC 1.1.1.86, 5.4.99.3
   2-Aceto-2-hydroxybutanoate ⇌ (R)-3-Hydroxy-3-methyl-2-oxopentanoate  (cytosol)
   Genes: mmi:MMAR_1712

15. (R)-2,3-Dihydroxy-3-methylpentanoate:NADP+ oxidoreductase (rxn31982_c), EC 1.1.1.86
   NADP + 2,3-Dihydroxy-3-methylvalerate ⇌ NADPH + H+ + (R)-3-Hydroxy-3-methyl-2-oxopentanoate  (cytosol)
   Genes: mmi:MMAR_1712

16. (2R,3S)-3-isopropylmalate:NAD+ oxidoreductase (rxn37956_c), EC 1.1.1.85
   NAD + 3-Isopropylmalate ⇌ 2-isopropyl-3-oxosuccinate + NADH + H+  (cytosol)
   Genes: mli:MULP_01868

17. Dihydroxy-Acid Dehydratase (rxn27818_c), EC 4.2.1.9
   2,3-Dihydroxy-3-methylvalerate → H2O + 3MOP  (cytosol)
   Genes: mul:MUL_1082

Genes: mli:MULP_01626, mmi:MMAR_1710, mul:MUL_1348, mul:MUL_4072, mul:MUL_3039, mul:MUL_1948, mmi:MMAR_1726, mul:MUL_1969, mli:MULP_01868, mul:MUL_0573, rop:ROP_52150, mli:MULP_05506, mul:MUL_1082, mmi:MMAR_1712